Proline Synthesis in Legionella pneumophila subsp. pneumophila str. Philadelphia 1
Subsystem of Legionella_pneumophila_subsp._pneumophila_str._Philadelphia_1_SEED_model (yw595/SEED), a genome-scale metabolic model of Legionella pneumophila subsp. pneumophila str. Philadelphia 1. It holds 4 reactions and 3 genes.

reaction | equation | compartment | EC | gene rule | PMID
rxn00179: ATP:L-glutamate 5-phosphotransferase | ATP + L-Glutamate + H+ <-> ADP + L-Glutamyl 5-phosphate | cytosol | 2.7.2.11 | peg.429 | -
rxn02373: L-Glutamate-5-semialdehyde:NADP+ 5-oxidoreductase (phosphorylationg) | NADPH + L-Glutamyl 5-phosphate -> NADP + Phosphate + L-Glutamate5-semialdehyde | cytosol | 1.2.1.41 | peg.428 | -
rxn00929: L-Proline:NAD+ 5-oxidoreductase | NAD + L-Proline <-> NADH + H+ + 1-Pyrroline-5-carboxylate | cytosol | 1.5.1.2 | peg.851 | -
rxn00931: L-Proline:NADP+ 5-oxidoreductase | NADP + L-Proline <-> NADPH + H+ + 1-Pyrroline-5-carboxylate | cytosol | 1.5.1.2 | peg.851 | -

Genes: peg.429, peg.851, peg.428